Alanine, aspartate and glutamate metabolism in an organism or community that the file does not name
Subsystem of Lcrispatus_draftGEM_v4 (V-Varga/Vaginomics__GEMs_MCMM), a genome-scale metabolic model of an organism or community that the file does not name. It holds 14 reactions and 31 genes.

reaction | equation | compartment | EC | gene rule | PMID
succinate semialdehyde NAD oxidoreductase | H2O + NAD + Succinate_semialdehyde <-> NADH + Succinate + H | system | 1.2.1.16, 1.2.1.24 | LCRIS_01661 or Lcrispatus_WP_061205187.1 | -
succinate semialdehyde NADP oxidoreductase | H2O + NADP + Succinate_semialdehyde <-> NADPH + Succinate + H | system | 1.2.1.16, 1.2.1.79 | LCRIS_01661 or Lcrispatus_WP_061205187.1 | -
L Glutamate ammonia ligase ADP forming | ATP + Ammonia + L_Glutamate <-> ADP + Orthophosphate + L_Glutamine | system | 6.3.1.2 | LCRIS_01451 or Lcrispatus_WP_005719812.1 | -
L glutamine amidohydrolase | H2O + L_Glutamine <-> Ammonia + L_Glutamate | system | 1.4.1.13, 1.4.1.14, 1.4.7.1, 2.6.1.85 | LCRIS_01030 or LCRIS_01130 or LCRIS_01131 or LCRIS_01369 or LCRIS_01370 or Lcrispatus_WP_013086377.1 or Lcrispatus_WP_150352366.1 or Lcrispatus_WP_158181869.1 or Lcrispatus_WP_158181900.1 or Lcrispatus_WP_158182005.1 | -
HCO3 L glutamine amido ligase ADP forming carbamate phosphorylating | H2O + 2 ATP + L_Glutamine + HCO3 <-> 2 ADP + Orthophosphate + L_Glutamate + Carbamoyl_phosphate | system | 6.3.5.5 | LCRIS_01130 or LCRIS_01131 or LCRIS_01369 or LCRIS_01370 or Lcrispatus_WP_013086377.1 or Lcrispatus_WP_150352366.1 or Lcrispatus_WP_158181900.1 or Lcrispatus_WP_158182005.1 | -
L aspartate L glutamine amido ligase AMP forming | H2O + ATP + L_Aspartate + L_Glutamine <-> Diphosphate + AMP + L_Glutamate + L_Asparagine | system | 6.3.5.4 | LCRIS_00153 or Lcrispatus_WP_158181653.1 | -
L glutamine D fructose 6 phosphate isomerase deaminating | L_Glutamine + D Fructose 6 phosphate <-> L_Glutamate + D Glucosamine 6 phosphate | system | 2.6.1.16 | LCRIS_00465 or Lcrispatus_WP_089146797.1 | -
L aspartate ammonia ligase AMP forming | ATP + Ammonia + L_Aspartate <-> Diphosphate + AMP + L_Asparagine | system | 6.3.1.1, 6.3.5.4 | LCRIS_01935 or Lcrispatus_WP_089143220.1 | -
L asparagine amidohydrolase | H2O + L_Asparagine <-> Ammonia + L_Aspartate | system | 3.5.1.1, 3.5.1.38, 3.5.5.4 | LCRIS_01711 or Lcrispatus_WP_023488349.1 | -
aspartate_racemase | L_Aspartate <-> D_Aspartate | system | 5.1.1.13 | LCRIS_01836 or Lcrispatus_WP_005721782.1 | -
IMP L aspartate ligase GDP forming | GTP + L_Aspartate + IMP <-> Orthophosphate + GDP + N6 1 2 Dicarboxyethyl AMP | system | 6.3.4.4 | LCRIS_01932 or Lcrispatus_WP_005720011.1 | -
N6 1 2 dicarboxyethyl AMP AMP lyase fumarate forming | N6 1 2 Dicarboxyethyl AMP <-> AMP + Fumarate | system | 4.3.2.2 | LCRIS_01931 or Lcrispatus_WP_089147567.1 | -
L aspartate ammonia lyase fumarate forming | L_Aspartate <-> Ammonia + Fumarate | system | 4.3.1.1 | Lcrispatus_WP_005722356.1 | -
carbamoyl phosphate L aspartate carbamoyltransferase | L_Aspartate + Carbamoyl_phosphate <-> Orthophosphate + N Carbamoyl L aspartate | system | 2.1.3.2 | LCRIS_01372 or Lcrispatus_WP_158182006.1 | -

Genes: LCRIS_01451, Lcrispatus_WP_005719812.1, LCRIS_01030, LCRIS_01130, LCRIS_01131, LCRIS_01369, LCRIS_01370, Lcrispatus_WP_013086377.1, Lcrispatus_WP_150352366.1, Lcrispatus_WP_158181869.1, Lcrispatus_WP_158181900.1, Lcrispatus_WP_158182005.1, LCRIS_01935, Lcrispatus_WP_089143220.1, LCRIS_01711, Lcrispatus_WP_023488349.1, LCRIS_01836, Lcrispatus_WP_005721782.1, LCRIS_00153, Lcrispatus_WP_158181653.1, LCRIS_01661, Lcrispatus_WP_061205187.1, LCRIS_00465, Lcrispatus_WP_089146797.1, LCRIS_01931, Lcrispatus_WP_089147567.1, LCRIS_01932, Lcrispatus_WP_005720011.1, LCRIS_01372, Lcrispatus_WP_158182006.1, Lcrispatus_WP_005722356.1